Sphingolipid metabolism in Yersinia enterocolitica serotype O:8 / biotype 1B (strain 8081)
Subsystem of Path2Models BMID000000141008, a genome-scale metabolic model of Yersinia enterocolitica serotype O:8 / biotype 1B (strain 8081). It holds 2 reactions and 1 gene.
The model assigns no subsystems; reactions are grouped by the KEGG pathway of their KEGG reaction, so a group may be only a fragment of its pathway. Arrows are two-way because the pipeline did not curate directions.

- H(+) + UDP + lactosyl-N-acylsphingosine <=> beta-D-glucosyl-(1<->1)-ceramide + UDP-alpha-D-galactose in the intracellular. UDP-galactose:beta-D-glucosyl-(1<->1)-ceramide beta-1,4-galactosyltransferase (EC 2.4.1.274, 2.4.1.275), encoded by YE2592.
- H2O + lactosyl-N-acylsphingosine <=> beta-D-glucosyl-(1<->1)-ceramide + D-galactopyranose in the intracellular. R06099 (EC 3.2.1.23), encoded by YE2592.